De Novo Triacylglycerol Biosynthesis TG(24:0/22:5(4Z,7Z,10Z,13Z,16Z)/22:5(4Z,7Z,10Z,13Z,16Z)) (SMP0154031)

Organism: Bos taurus
Category: Metabolite Pathway / Metabolic
Propagated by homology from SMP0020506

Summary:
A triglyceride (TG, triacylglycerol, TAG, or triacylglyceride) is an ester derived from glycerol and three fatty acids. Triglycerides are the main constituents of body fat in humans and other animals, as well as vegetable fat. They are also present in the blood to enable the bidirectional transference of adipose fat and blood glucose from the liver, and are a major component of human skin oils. (Wikipedia) De novo biosynthesis of triglycerides is also known as the phosphatidic acid pathway, and it is mainly associated with the liver and adipose tissue. All membrane-localized enzymes are coloured dark green in the image. First, dihydroxyacetone phosphate (or glycerone phosphate) from glycolysis is used by the cytosolic enzyme glycerol-3-phosphate dehydrogenase [NAD(+)] to synthesize sn-glycerol 3-phosphate. Second, the mitochondrial outer membrane enzyme glycerol-3-phosphate acyltransferase esterifies an acyl-group to the sn-1 position of sn-glycerol 3-phosphate to form 1-acyl-sn-glycerol 3-phosphate (lysophosphatidic acid or LPA). The next three steps are localized to the endoplasmic reticulum membrane. The enzyme 1-acyl-sn-glycerol-3-phosphate acyltransferase converts LPA into phosphatidic acid (1,2-diacyl-sn-glycerol 3-phosphate) by esterifying an acyl-group to the sn-2 position of the glycerol backbone. Next, magnesium-dependent phosphatidate phosphatase catalyzes the conversion of phosphatidic acid into diacylglycerol. Last, the enzyme diacylglycerol O-acyltransferase synthesizes triacylglycerol from diacylglycerol and a fatty acyl-CoA.

Proteins:
Glycerol-3-phosphate dehydrogenase [NAD(+)], cytoplasmic (GPD1, Q5EA88)

Metabolites:
Coenzyme A; DG(24:0/22:5(4Z,7Z,10Z,13Z,16Z)/0:0); Dihydroxyacetone phosphate; Glycerol 3-phosphate; Hydrogen Ion; LysoPA(24:0/0:0); NAD; NADH; Osbondoyl-CoA; PA(24:0/22:5(4Z,7Z,10Z,13Z,16Z)); Phosphate; Tetracosanoyl-CoA  ; TG(24:0/22:5(4Z,7Z,10Z,13Z,16Z)/22:5(4Z,7Z,10Z,13Z,16Z)); Water

Reactions among these elements:
1. Dihydroxyacetone phosphate + NADH => Glycerol 3-phosphate + NAD; catalysed by Glycerol-3-phosphate dehydrogenase [NAD(+)], cytoplasmic (GPD1)
2. Tetracosanoyl-CoA   + Glycerol 3-phosphate => Coenzyme A + LysoPA(24:0/0:0); catalysed by Glycerol-3-phosphate acyltransferase (GNPAT)
3. LysoPA(24:0/0:0) + Osbondoyl-CoA => Coenzyme A + PA(24:0/22:5(4Z,7Z,10Z,13Z,16Z)); catalysed by 1-Acyl-sn-glycerol-3-phosphate acyltransferase
4. PA(24:0/22:5(4Z,7Z,10Z,13Z,16Z)) + Water => DG(24:0/22:5(4Z,7Z,10Z,13Z,16Z)/0:0) + Phosphate; catalysed by Phosphatidate phosphatase
5. DG(24:0/22:5(4Z,7Z,10Z,13Z,16Z)/0:0) + Osbondoyl-CoA => TG(24:0/22:5(4Z,7Z,10Z,13Z,16Z)/22:5(4Z,7Z,10Z,13Z,16Z)) + Coenzyme A; catalysed by Diacylglycerol O-acyltransferase

References:
PMID 16305752, PMID 16276094, PMID 11860120, PMID 19393038, PMID 11827942, PMID 12077321